# Phosphatidylcholine Biosynthesis PC(20:5(5Z,8Z,11Z,14Z,17Z)/18:4(6Z,9Z,12Z,15Z)) (SMP0014777, PW015648)

Organism: Homo sapiens
Category: Metabolic

## Summary
Phosphatidylcholines (PC) are a class of phospholipids that incorporate a phosphocholine headgroup into a diacylglycerol backbone. They are the most abundant phospholipid in eukaryotic cell membranes and has both structural and signalling roles. In eukaryotes, there exist two phosphatidylcholine biosynthesis pathways: the Kennedy pathway and the methylation pathway. The Kennedy pathway begins with the direct phosphorylation of free choline into phosphocholine followed by conversion into CDP-choline and subsequently phosphatidylcholine. It is the major synthesis route in animals. The methylation pathway involves the 3 successive methylations of phosphatidylethanolamine to form phosphatidylcholine. The first reaction of the Kennedy pathway involves the cytosol-localized enzyme choline/ethanolamine kinase catalyzing the conversion of choline into phosphocholine. Second, choline-phosphate cytidylyltransferase, localized to the endoplasmic reticulum membrane, catalyzes the conversion of phosphocholine to CDP-choline. Last, choline/ethanolaminephosphotransferase catalyzes phosphatidylcholine biosynthesis from CDP-choline. It requires either magnesium or manganese ions as cofactors. A parallel Kennedy pathway forms phosphatidylethanolamine from ethanolamine - the only difference being a different enzyme, ethanolamine-phosphate cytidylyltransferase, catalyzing the second step. Phosphatidylethanolamine is also synthesized from phosphatidylserine in the mitochondrial membrane by phosphatidylserine decarboxylase. Phosphatidylethanolamine funnels into the methylation pathway in which phosphatidylethanolamine N-methyltransferase (PEMT) then catalyzes three sequential N-methylation steps to convert phosphatidylethanolamine to phosphatidylcholine. PEMT uses S-adenosyl-L-methionine as a methyl donor.

## Proteins
Phosphatidylethanolamine N-methyltransferase (PEMT, Q9UBM1); Phosphatidylserine decarboxylase proenzyme (PISD, Q9UG56); Ethanolamine-phosphate cytidylyltransferase (PCYT2, Q99447); Choline/ethanolaminephosphotransferase 1 (CEPT1, Q9Y6K0); Choline kinase alpha (CHKA, P35790); Choline-phosphate cytidylyltransferase A (PCYT1A, P49585)

## Metabolites
Adenosine diphosphate; Adenosine triphosphate; CDP-Choline; CDP-Ethanolamine; Carbon dioxide; Choline; Cytidine monophosphate; Cytidine triphosphate; DG(20:5(5Z,8Z,11Z,14Z,17Z)/18:4(6Z,9Z,12Z,15Z)/0:0); Ethanolamine; Hydrogen Ion; O-Phosphoethanolamine; PC(20:5(5Z,8Z,11Z,14Z,17Z)/18:4(6Z,9Z,12Z,15Z)); PE(20:5(5Z,8Z,11Z,14Z,17Z)/18:4(6Z,9Z,12Z,15Z)); PE-NMe(20:5(5Z,8Z,11Z,14Z,17Z)/18:4(6Z,9Z,12Z,15Z)); PE-NMe2(20:5(5Z,8Z,11Z,14Z,17Z)/18:4(6Z,9Z,12Z,15Z)); PS(20:5(5Z,8Z,11Z,14Z,17Z)/18:4(6Z,9Z,12Z,15Z)); Phosphorylcholine; Pyrophosphate; S-Adenosylhomocysteine; S-Adenosylmethionine

## Reactions
1. PS(20:5(5Z,8Z,11Z,14Z,17Z)/18:4(6Z,9Z,12Z,15Z)) => Carbon dioxide + PE(20:5(5Z,8Z,11Z,14Z,17Z)/18:4(6Z,9Z,12Z,15Z)); catalyst: Phosphatidylserine decarboxylase proenzyme (PISD)
2. PE(20:5(5Z,8Z,11Z,14Z,17Z)/18:4(6Z,9Z,12Z,15Z)) + S-Adenosylmethionine => S-Adenosylhomocysteine + PE-NMe(20:5(5Z,8Z,11Z,14Z,17Z)/18:4(6Z,9Z,12Z,15Z)); catalyst: Phosphatidylethanolamine N-methyltransferase (PEMT)
3. PE-NMe(20:5(5Z,8Z,11Z,14Z,17Z)/18:4(6Z,9Z,12Z,15Z)) + S-Adenosylmethionine => S-Adenosylhomocysteine + PE-NMe2(20:5(5Z,8Z,11Z,14Z,17Z)/18:4(6Z,9Z,12Z,15Z)); catalyst: Phosphatidylethanolamine N-methyltransferase (PEMT); EC 2.1.1.71
4. PE-NMe2(20:5(5Z,8Z,11Z,14Z,17Z)/18:4(6Z,9Z,12Z,15Z)) + S-Adenosylmethionine => S-Adenosylhomocysteine + PC(20:5(5Z,8Z,11Z,14Z,17Z)/18:4(6Z,9Z,12Z,15Z)); catalyst: Phosphatidylethanolamine N-methyltransferase (PEMT); EC 2.1.1.71
5. Ethanolamine + Adenosine triphosphate => Adenosine diphosphate + Hydrogen Ion + O-Phosphoethanolamine; catalyst: Choline kinase alpha (CHKA); EC 2.7.1.82
6. Cytidine triphosphate + O-Phosphoethanolamine => CDP-Ethanolamine + Pyrophosphate; catalyst: Ethanolamine-phosphate cytidylyltransferase (PCYT2); EC 2.7.7.14
7. DG(20:5(5Z,8Z,11Z,14Z,17Z)/18:4(6Z,9Z,12Z,15Z)/0:0) + CDP-Ethanolamine => Cytidine monophosphate + PE(20:5(5Z,8Z,11Z,14Z,17Z)/18:4(6Z,9Z,12Z,15Z)); catalyst: Choline/ethanolaminephosphotransferase 1 (CEPT1)
8. Choline + Adenosine triphosphate => Adenosine diphosphate + Phosphorylcholine; catalyst: Choline kinase alpha (CHKA)
9. Cytidine triphosphate + Phosphorylcholine => CDP-Choline + Pyrophosphate; catalyst: Choline-phosphate cytidylyltransferase A (PCYT1A); EC 2.7.7.15
10. DG(20:5(5Z,8Z,11Z,14Z,17Z)/18:4(6Z,9Z,12Z,15Z)/0:0) + CDP-Choline => Cytidine monophosphate + Hydrogen Ion + PC(20:5(5Z,8Z,11Z,14Z,17Z)/18:4(6Z,9Z,12Z,15Z)); catalyst: Choline/ethanolaminephosphotransferase 1 (CEPT1)

## References
PMID 19915674, PMID 22791820, PMID 10893425, PMID 24387990, PMID 24387991, PMID 7918629, PMID 9083101, PMID 14702039